A KEGG organism pathway
Organism: Geobacter sulfurreducens KN400 (Prokaryotes > Bacteria > Thermodesulfobacteriota > Geobacter)
Projected from a reference pathway through KEGG orthologs, so not all of it need apply to this organism.

Reactions:
  1-Acyl-sn-glycerol 3-phosphate => Phosphatidate. Phosphatidate + CoA <=> 1-Acyl-sn-glycerol 3-phosphate + Acyl-CoA (R02241, EC 2.3.1.51). Catalysed by 1-acyl-sn-glycerol-3-phosphate acyltransferase: KN400_2094, KN400_3055.
  Glycerol => sn-Glycerol 3-phosphate. ATP + Glycerol <=> ADP + sn-Glycerol 3-phosphate (R00847, EC 2.7.1.30). Catalysed by glycerol kinase: glpK (KN400_2702).
  Acyl phosphate + sn-Glycerol 3-phosphate => 1-Acyl-sn-glycerol 3-phosphate. Acyl phosphate + sn-Glycerol 3-phosphate <=> 1-Acyl-sn-glycerol 3-phosphate + Orthophosphate (R12241, EC 2.3.1.275). Catalysed by acyl phosphate:glycerol-3-phosphate acyltransferase: plsY (KN400_0496).
  1,2-Diacyl-sn-glycerol => Phosphatidate. ATP + 1,2-Diacyl-sn-glycerol <=> ADP + Phosphatidate (R02240, EC 2.7.1.107). Catalysed by diacylglycerol kinase (ATP): KN400_2231.
  Acyl-[acyl-carrier protein] => Acyl phosphate. Acyl-[acyl-carrier protein] + Orthophosphate <=> Acyl phosphate + Acyl-carrier protein (R12240, EC 2.3.1.274). Catalysed by phosphate acyltransferase: plsX (KN400_1622).

The pathway described above: Glycerolipid metabolism - Geobacter sulfurreducens KN400
KEGG pathway gsk00561
Class: Metabolism > Lipid metabolism
